gmx (ericamanga/SoybeanSeedModel): Reactions with no subsystem (part 8 of 16)
Organism: an organism or community that the file does not name
2664 reactions and 6118 genes.

1169. RXN-2601 (RXN_2601_c)
   4-coumaryl-CoA + L-quinate => coenzyme A + trans-5-O-(4-coumaroyl)-D-quinate  (cytosol)
   Genes: GLYMA.04G040000 or GLYMA.18G029900 or GLYMA.14G061800 or GLYMA.02G254600 or GLYMA.02G214900

1170. 1.14.13.36-RXN (1_14_13_36_RXN_c)
   H+ + NADPH + oxygen + trans-5-O-(4-coumaroyl)-D-quinate => NADP+ + H2O + trans-5-O-caffeoyl-D-quinate  (cytosol)
   Genes: GLYMA.20G172500

1171. RXN-2622 (RXN_2622_c)
   coenzyme A + trans-5-O-caffeoyl-D-quinate => L-quinate + caffeoyl-CoA  (cytosol)
   Genes: GLYMA.04G040000 or GLYMA.18G029900 or GLYMA.14G061800 or GLYMA.08G110000 or GLYMA.05G152500 or GLYMA.02G254600

1172. RXN-7626 (RXN_7626_c)
   (R)-3-(4-hydroxyphenyl)lactate + 4-coumaryl-CoA => coenzyme A + 4-coumaroyl-4'-hydroxyphenyllactate  (cytosol)

1173. RXN-7628 (RXN_7628_c)
   H+ + NADPH + oxygen + 4-coumaroyl-4'-hydroxyphenyllactate => NADP+ + H2O + caffeoyl-4'-hydroxyphenyllactate  (cytosol)

1174. RXN-7629 (RXN_7629_c)
   H+ + NADPH + oxygen + caffeoyl-4'-hydroxyphenyllactate => NADP+ + H2O + rosmarinate  (cytosol)

1175. RXN-7630 (RXN_7630_c)
   H+ + NADPH + oxygen + 4-coumaroyl-4'-hydroxyphenyllactate => NADP+ + H2O + 4-coumaroyl-3',4'-dihydroxyphenyllactate  (cytosol)

1176. RXN-7631 (RXN_7631_c)
   H+ + NADPH + oxygen + 4-coumaroyl-3',4'-dihydroxyphenyllactate => NADP+ + H2O + rosmarinate  (cytosol)

1177. RXN-8170 (RXN_8170_c)
   4-coumaryl-CoA + cyanidin 3,5-di-O-beta;-D-glucoside => coenzyme A + shisonin  (cytosol)
   Genes: GLYMA.06G041200

1178. RXN-8204 (RXN_8204_c)
   4-coumaryl-CoA + cyanidin-3-O-beta;-D-glucoside => coenzyme A + cyanidin 3-(p-coumaroyl)-glucoside  (cytosol)
   Genes: GLYMA.06G041200

1179. RXN-8205 (RXN_8205_c)
   UDP-alpha;-D-glucose + cyanidin 3-(p-coumaroyl)-glucoside => H+ + UDP + shisonin  (cytosol)

1180. RXN3O-1120 (RXN3O_1120_c)
   NAD + coenzyme A + H2O + 4-coumaryl-CoA => H+ + NADH + acetyl-CoA + 4-hydroxybenzoyl-CoA  (cytosol)

1181. 3.1.2.23-RXN (3_1_2_23_RXN_c)
   H2O + 4-hydroxybenzoyl-CoA => H+ + coenzyme A + 4-hydroxybenzoate  (cytosol)

1182. 2.4.1.194-RXN (2_4_1_194_RXN_c)
   UDP-alpha;-D-glucose + 4-hydroxybenzoate => H+ + UDP + 4-(beta;-D-glucosyloxy)benzoate  (cytosol)
   Genes: GLYMA.07G254900 or GLYMA.02G105100 or GLYMA.02G104900 or GLYMA.02G104700 or GLYMA.02G105300 or GLYMA.11G000500 or GLYMA.02G104800

1183. 4-hydroxybenzoate nonaprenyltransferase (2_5_1_39_RXN_c)
   4-hydroxybenzoate + all-trans-nonaprenyl diphosphate => diphosphate + 3-nonaprenyl-4-hydroxybenzoate  (cytosol)
   Genes: GLYMA.09G272700 or GLYMA.18G216400

1184. 4OHBENZOATE-OCTAPRENYLTRANSFER-RXN (4OHBENZOATE_OCTAPRENYLTRANSFER_RXN_c)
   4-hydroxybenzoate + all-trans-octaprenyl diphosphate => diphosphate + 3-octaprenyl-4-hydroxybenzoate  (cytosol)

1185. RXN-9003 (RXN_9003_c)
   4-hydroxybenzoate + all-trans-hexaprenyl diphosphate => diphosphate + 3-hexaprenyl-4-hydroxybenzoate  (cytosol)

1186. RXN-9222 (RXN_9222_c)
   4-hydroxybenzoate + all-trans-heptaprenyl diphosphate => diphosphate + 3-heptaprenyl-4-hydroxybenzoate  (cytosol)

1187. 4-hydroxybenzoate decaprenyltransferase (RXN_9230_c)
   4-hydroxybenzoate + all-trans-decaprenyl diphosphate => diphosphate + 3-decaprenyl-4-hydroxybenzoate  (cytosol)

1188. RXN-1103 (RXN_1103_c)
   H+ + NADPH + oxygen + 4-coumarate => NADP+ + H2O + trans-caffeate  (cytosol)

1189. RXN-1126 (RXN_1126_c)
   coenzyme A + ATP + trans-caffeate => diphosphate + AMP + caffeoyl-CoA  (cytosol)

1190. RXN-8336 (RXN_8336_c)
   trans-caffeate => cis-caffeate  (cytosol)

1191. RXN_7622_NADP_c
   H+ + NADPH + 4-hydroxyphenylpyruvate => NADP+ + (R)-3-(4-hydroxyphenyl)lactate  (cytosol)
   Genes: GLYMA.15G016100 or GLYMA.07G019900

1192. 3.1.3.74-RXN (3_1_3_74_RXN_c)
   H2O + pyridoxal 5'-phosphate => phosphate + pyridoxal  (cytosol)
   Genes: GLYMA.02G138700 or GLYMA.15G036600 or GLYMA.10G139400 or GLYMA.04G110000 or GLYMA.10G248900 or GLYMA.03G065900 or GLYMA.07G133500 or GLYMA.01G098700 or GLYMA.20G144800 or GLYMA.07G206300 or GLYMA.03G083200 or GLYMA.U037200 or GLYMA.12G061300 or GLYMA.17G192300 or GLYMA.13G337900 or GLYMA.03G225500 or GLYMA.11G137800 or GLYMA.19G222500 or GLYMA.18G182800

1193. PYRIDOXINE-4-DEHYDROGENASE-RXN (PYRIDOXINE_4_DEHYDROGENASE_RXN_c)
   NADP+ + pyridoxine <=> H+ + NADPH + pyridoxal  (cytosol)
   Genes: GLYMA.18G115500 or GLYMA.08G304000 or GLYMA.06G133700

1194. PYRIDOXKIN-RXN (PYRIDOXKIN_RXN_c)
   ATP + pyridoxal => H+ + ADP + pyridoxal 5'-phosphate  (cytosol)
   Genes: GLYMA.11G218700 or GLYMA.18G038600

1195. pyridoxal 5prime;-phosphate synthase (glutamine hydrolyzing) (RXN_12590_c)
   D-glyceraldehyde 3-phosphate + ammonium + D-ribose 5-phosphate => H+ + 4 H2O + phosphate + pyridoxal 5'-phosphate  (cytosol)
   Genes: GLYMA.01G116100 or GLYMA.01G112800 or GLYMA.13G225000 or GLYMA.15G087200 or GLYMA.03G060100

1196. F16BDEPHOS-RXN (F16BDEPHOS_RXN_c)
   H2O + fructose 1,6-bisphosphate => phosphate + beta;-D-fructofuranose 6-phosphate  (cytosol)
   Genes: GLYMA.08G067500 or GLYMA.08G182300 or GLYMA.07G182300 or GLYMA.15G050100 or GLYMA.18G193600 or GLYMA.16G168000 or GLYMA.07G142700 or GLYMA.20G166400 or GLYMA.10G225400

1197. 6-PHOSPHOFRUCTO-2-KINASE-RXN (6_PHOSPHOFRUCTO_2_KINASE_RXN_c)
   ATP + beta;-D-fructofuranose 6-phosphate => H+ + ADP + beta;-D-fructose 2,6-bisphosphate  (cytosol)
   Genes: GLYMA.02G228700 or GLYMA.14G195700 or GLYMA.11G172000 or GLYMA.18G060600 or GLYMA.06G028800 or GLYMA.11G169700 or GLYMA.11G172200

1198. 3.1.3.46-RXN (3_1_3_46_RXN_c)
   H2O + beta;-D-fructose 2,6-bisphosphate => phosphate + beta;-D-fructofuranose 6-phosphate  (cytosol)
   Genes: GLYMA.11G172200 or GLYMA.06G028800 or GLYMA.02G228700 or GLYMA.14G195700 or GLYMA.11G172000 or GLYMA.18G060600 or GLYMA.11G169700

1199. 6PFRUCTPHOS-RXN (6PFRUCTPHOS_RXN_c)
   ATP + beta;-D-fructofuranose 6-phosphate => H+ + ADP + fructose 1,6-bisphosphate  (cytosol)
   Genes: GLYMA.06G243200 or GLYMA.09G161200 or GLYMA.14G073100 or GLYMA.04G030600 or GLYMA.12G016500 or GLYMA.11G108900 or GLYMA.05G224900 or GLYMA.02G040300 or GLYMA.06G088600 or GLYMA.04G086900 or GLYMA.08G280700 or GLYMA.01G005400 or GLYMA.07G126400 or GLYMA.08G199800 or GLYMA.08G031700 or GLYMA.15G020900 or GLYMA.20G195700 or GLYMA.13G353400 or GLYMA.07G014300 or GLYMA.01G024800 or GLYMA.18G145500 or GLYMA.07G269500 or GLYMA.10G194300

1200. MANNPISOM-RXN (MANNPISOM_RXN_c)
   alpha;-D-mannose 6-phosphate <=> beta;-D-fructofuranose 6-phosphate  (cytosol)
   Genes: GLYMA.08G365900 or GLYMA.18G296300 or GLYMA.13G045700 or GLYMA.19G049300

1201. RXN-14812 (RXN_14812_c)
   D-fructose 6-phosphate <=> beta;-D-fructofuranose 6-phosphate  (cytosol)

1202. SUCROSE-PHOSPHATE-SYNTHASE-RXN (SUCROSE_PHOSPHATE_SYNTHASE_RXN_c)
   UDP-alpha;-D-glucose + beta;-D-fructofuranose 6-phosphate => H+ + UDP + sucrose 6F-phosphate  (cytosol)
   Genes: GLYMA.04G110200 or GLYMA.17G109700 or GLYMA.14G029100 or GLYMA.13G161600 or GLYMA.08G308600 or GLYMA.06G323700 or GLYMA.18G108100

1203. SUCROSE-PHOSPHATASE-RXN (SUCROSE_PHOSPHATASE_RXN_c)
   H2O + sucrose 6F-phosphate => phosphate + sucrose  (cytosol)
   Genes: GLYMA.10G120100 or GLYMA.10G086600 or GLYMA.20G070500

1204. PHOSPHOGLUCMUT-RXN (PHOSPHOGLUCMUT_RXN_c)
   alpha;-D-glucose 1-phosphate <=> beta;-D-glucose 6-phosphate  (cytosol)
   Genes: GLYMA.10G241000 or GLYMA.20G153600

1205. RXN-6182 (RXN_6182_c)
   alpha;-D-glucose 6-phosphate => beta;-D-fructofuranose 6-phosphate  (cytosol)

1206. TREHALOSE6PSYN-RXN (TREHALOSE6PSYN_RXN_c)
   UDP-alpha;-D-glucose + alpha;-D-glucose 6-phosphate => H+ + UDP + alpha;,alpha;-trehalose 6-phosphate  (cytosol)
   Genes: GLYMA.06G184200 or GLYMA.08G120800 or GLYMA.15G210100 or GLYMA.01G031900 or GLYMA.06G275600 or GLYMA.17G067800 or GLYMA.07G169000 or GLYMA.05G036100 or GLYMA.02G086200 or GLYMA.18G136200 or GLYMA.05G163600 or GLYMA.08G288600 or GLYMA.10G270800 or GLYMA.12G234200 or GLYMA.13G092500 or GLYMA.13G264600 or GLYMA.20G120300 or GLYMA.02G033500 or GLYMA.07G172000 or GLYMA.12G129800 or GLYMA.04G180900

1207. TREHALOSEPHOSPHA-RXN (TREHALOSEPHOSPHA_RXN_c)
   H2O + alpha;,alpha;-trehalose 6-phosphate => phosphate + alpha;,alpha;-trehalose  (cytosol)
   Genes: GLYMA.08G137500 or GLYMA.06G318400 or GLYMA.14G171700 or GLYMA.07G165100 or GLYMA.16G025600 or GLYMA.11G239300 or GLYMA.13G088300 or GLYMA.04G103600 or GLYMA.12G005200 or GLYMA.17G138700 or GLYMA.18G018100 or GLYMA.04G237900 or GLYMA.06G104800 or GLYMA.05G179800 or GLYMA.04G119700 or GLYMA.09G231400 or GLYMA.12G146200 or GLYMA.09G146300 or GLYMA.06G126300 or GLYMA.11G168300 or GLYMA.12G129800 or GLYMA.04G180900 or GLYMA.02G086200 or GLYMA.05G036100 or GLYMA.20G120300 or GLYMA.07G172000 or GLYMA.10G270800 or GLYMA.08G288600 or GLYMA.17G067800 or GLYMA.02G033500 or GLYMA.06G275600 or GLYMA.13G092500 or GLYMA.06G184200 or GLYMA.18G136200 or GLYMA.01G031900 or GLYMA.01G092600 or GLYMA.18G108500

1208. TREHALA-RXN (TREHALA_RXN_c)
   H2O + alpha;,alpha;-trehalose => beta;-D-glucose + alpha;-D-glucose  (cytosol)
   Genes: GLYMA.05G219800

1209. fructokinase (FRUCTOKINASE_RXN_c)
   ATP + beta;-D-fructofuranose => H+ + ADP + beta;-D-fructofuranose 6-phosphate  (cytosol)
   Genes: GLYMA.17G182400 or GLYMA.09G144600 or GLYMA.17G257800 or GLYMA.14G218800 or GLYMA.07G124500 or GLYMA.05G110500 or GLYMA.17G156200 or GLYMA.12G021700 or GLYMA.11G015800 or GLYMA.01G226900 or GLYMA.11G095600 or GLYMA.10G034000 or GLYMA.13G120200 or GLYMA.10G240800 or GLYMA.11G127200 or GLYMA.01G109700 or GLYMA.20G153900 or GLYMA.09G266300 or GLYMA.18G224400 or GLYMA.10G176900 or GLYMA.01G062100 or GLYMA.03G074800 or GLYMA.15G029800 or GLYMA.20G213300 or GLYMA.02G120300 or GLYMA.12G051800 or GLYMA.02G245800 or GLYMA.13G344500 or GLYMA.16G200600 or GLYMA.09G148900 or GLYMA.14G215900

1210. KETOHEXOKINASE-RXN (KETOHEXOKINASE_RXN_c)
   ATP + beta;-D-fructofuranose => H+ + ADP + beta;-D-fructofuranose 1-phosphate  (cytosol)
   Genes: GLYMA.10G041500

1211. RXN0-5186 (RXN0_5186_c)
   H2O + beta;-D-fructofuranose 1-phosphate => phosphate + beta;-D-fructofuranose  (cytosol)
   Genes: GLYMA.03G230900 or GLYMA.08G134300 or GLYMA.05G177000 or GLYMA.16G093200

1212. RXN-8287 (RXN_8287_c)
   2 raffinose => stachyose + sucrose  (cytosol)
   Genes: GLYMA.09G273400 or GLYMA.16G220400 or GLYMA.18G215700 or GLYMA.03G002000

1213. RXN-8285 (RXN_8285_c)
   2 verbascose => stachyose + ajugose  (cytosol)
   Genes: GLYMA.09G273400 or GLYMA.16G220400 or GLYMA.18G215700 or GLYMA.03G002000

1214. Verbascose-Degradation (Verbascose_Degradation_c)
   H2O + verbascose => stachyose + alpha;-D-galactose  (cytosol)

1215. GALPMUT-RXN (GALPMUT_RXN_c)
   UDP-alpha;-D-galactose <=> UDP-alpha;-D-galactofuranose  (cytosol)

1216. soyasapogenol B glucuronide galactosyltransferase (RXN_12319_c)
   UDP-alpha;-D-galactose + soyasapogenol B-3-O-beta;-glucuronide => H+ + UDP + soyasaponin III  (cytosol)
   Genes: GLYMA.18G208300 or GLYMA.09G280500 or GLYMA.15G221300 or GLYMA.11G053400 or GLYMA.20G109300 or GLYMA.18G208600 or GLYMA.18G208500 or GLYMA.10G280300 or GLYMA.09G280400 or GLYMA.01G046300 or GLYMA.10G280400 or GLYMA.01G188800 or GLYMA.18G208400 or G-12775 [G_12775]

1217. soyasaponinIII rhamnosyltransferase (RXN_12320_c)
   UDP-L-rhamnose + soyasaponin III => H+ + UDP + soyasaponin I  (cytosol)
   Genes: GLYMA.18G148500 or GLYMA.16G033300 or GLYMA.08G181000 or GLYMA.07G067200 or GLYMA.10G104700 or GLYMA.18G148200 or GLYMA.16G033200 or GLYMA.15G051400 or GLYMA.07G067300 or GLYMA.08G277200 or GLYMA.08G278200 or GLYMA.08G277900 or GLYMA.03G103200 or G-12776 [G_12776]

1218. RXN-8435 (RXN_8435_c)
   UDP-alpha;-D-galactose + 1D-chiro-inositol => H+ + UDP + fagopyritol B1  (cytosol)
   Genes: G-9692 [G_9692]

1219. UDPGLUCEPIM-RXN (UDPGLUCEPIM_RXN_c)
   UDP-alpha;-D-glucose <=> UDP-alpha;-D-galactose  (cytosol)
   Genes: GLYMA.07G237700 or GLYMA.17G035800 or GLYMA.08G023100 or GLYMA.01G225800 or GLYMA.08G011800 or GLYMA.11G017100 or GLYMA.18G145700 or GLYMA.05G204700 or GLYMA.07G271200 or GLYMA.12G162600 or GLYMA.18G211700 or GLYMA.05G217100

1220. 2.7.7.34-RXN (2_7_7_34_RXN_c)
   H+ + GTP + alpha;-D-glucose 1-phosphate => diphosphate + GDP-alpha;-D-glucose  (cytosol)

1221. CELLULOSE_SYNTHASE_GDP_FORMING_RXN_c
   GDP-alpha;-D-glucose => H+ + GDP + (1,4-beta-D-glucosyl)n  (cytosol)
   Genes: GLYMA.16G165900 or GLYMA.08G145600 or GLYMA.02G080900 or GLYMA.10G223500 or GLYMA.05G187300 or GLYMA.18G098100

1222. RXN-10786 (RXN_10786_c)
   phosphate + GDP-alpha;-D-glucose => H+ + GDP + glucose-1-phosphate  (cytosol)
   Genes: GLYMA.02G292800 or GLYMA.18G092900 or GLYMA.08G319500 or GLYMA.14G021800

1223. GDP-alpha;-D-glucose 2-epimerase (RXN4FS_14_c)
   GDP-alpha;-D-glucose <=> GDP-alpha;-D-mannose  (cytosol)

1224. GDPMANDEHYDRA-RXN (GDPMANDEHYDRA_RXN_c)
   GDP-alpha;-D-mannose => GDP-4-dehydro-alpha;-D-rhamnose + H2O  (cytosol)
   Genes: GLYMA.11G075700 or GLYMA.01G167500

1225. 1.1.1.271-RXN (1_1_1_271_RXN_c)
   H+ + NADPH + GDP-4-dehydro-alpha;-D-rhamnose => NADP+ + GDP-beta;-L-fucose  (cytosol)
   Genes: GLYMA.09G280100 or GLYMA.18G208900

1226. MANNPGUANYLTRANGDP-RXN (MANNPGUANYLTRANGDP_RXN_c)
   phosphate + GDP-alpha;-D-mannose => H+ + alpha;-D-mannose 1-phosphate + GDP  (cytosol)
   Genes: GLYMA.02G250800 or GLYMA.14G021800 or GLYMA.14G065900 or GLYMA.02G292800 or GLYMA.18G092900 or GLYMA.08G319500

1227. 2.7.7.13-RXN (2_7_7_13_RXN_c)
   H+ + alpha;-D-mannose 1-phosphate + GTP => diphosphate + GDP-alpha;-D-mannose  (cytosol)
   Genes: GLYMA.11G223700 or GLYMA.04G178400 or GLYMA.18G034400 or GLYMA.14G065900 or GLYMA.19G072300 or GLYMA.19G050100 or GLYMA.06G186400 or GLYMA.11G223500 or GLYMA.02G250800

1228. RXN-1882 (RXN_1882_c)
   GDP-alpha;-D-mannose <=> GDP-beta;-L-galactose  (cytosol)
   Genes: GLYMA.10G162000 or GLYMA.20G224400 or GLYMA.19G244600 or GLYMA.19G244700 or GLYMA.03G247000

1229. RXN-7772 (RXN_7772_c)
   GDP-beta;-L-gulose <=> GDP-beta;-L-galactose  (cytosol)
   Genes: GLYMA.03G247000 or GLYMA.20G224400 or GLYMA.19G244700 or GLYMA.19G244600 or GLYMA.10G162000

1230. RXN4FS-12 (RXN4FS_12_c)
   alpha;-D-mannose 1-phosphate + GDP-beta;-L-galactose => GDP-alpha;-D-mannose + beta;-L-galactose 1-phosphate  (cytosol)
   Genes: GLYMA.14G021800 or GLYMA.02G292800 or GLYMA.18G092900 or GLYMA.08G319500

1231. RXNQT-4142 (RXNQT_4142_c)
   H2O + beta;-L-galactose 1-phosphate => phosphate + L-galactopyranose  (cytosol)
   Genes: GLYMA.04G009800 or GLYMA.15G115500 or GLYMA.09G011100 or GLYMA.07G266200 or GLYMA.06G009800

1232. L-galactose dehydrogenase (RXN_1884_c)
   NAD + L-galactopyranose => H+ + NADH + L-galactono-1,4-lactone  (cytosol)
   Genes: GLYMA.08G064100 or GLYMA.07G185100

1233. RXN-13183 (RXN_13183_c)
   L-galactono-1,4-lactone + 4 an oxidized c-type cytochrome => 4 H+ + L-dehydro-ascorbate + 4 a reduced c-type cytochrome  (cytosol)
   Genes: GLYMA.02G166300 or GLYMA.10G104100

1234. RXN-12862 (RXN_12862_c)
   H2O + L-dehydro-ascorbate => dehydroascorbate (bicyclic form)  (cytosol)

1235. dehydroascorbate hydrolase (RXN_12861_c)
   dehydroascorbate (bicyclic form) => H+ + 2,3-dioxo-L-gulonate  (cytosol)

1236. RXN-12870 (RXN_12870_c)
   2,3-dioxo-L-gulonate => 2-carboxy-L-xylonolactone  (cytosol)

1237. RXN-12871 (RXN_12871_c)
   H2O + 2-carboxy-L-xylonolactone => H+ + 2-carboxy-L-threo-pentonate  (cytosol)

1238. RXN-12869 (RXN_12869_c)
   oxygen + 2 L-dehydro-ascorbate => 2 H+ + 2 cyclic-2,3-O-oxalyl-L-threonate  (cytosol)

1239. RXN-12872 (RXN_12872_c)
   cyclic-2,3-O-oxalyl-L-threonate <=> cyclic- 3,4-O-oxalyl-L-threonate  (cytosol)

1240. RXN-7771 (RXN_7771_c)
   GDP-alpha;-D-mannose => GDP-beta;-L-gulose  (cytosol)
   Genes: GLYMA.03G247000 or GLYMA.20G224400 or GLYMA.19G244700 or GLYMA.19G244600 or GLYMA.10G162000

1241. RXN4FS-8 (RXN4FS_8_c)
   phosphate + GDP-beta;-L-gulose => H+ + GDP + beta;-L-gulose 1-phosphate  (cytosol)

1242. RXN4FS-9 (RXN4FS_9_c)
   H2O + beta;-L-gulose 1-phosphate => phosphate + L-gulopyranose  (cytosol)

1243. L-gulose 1-dehydrogenase (RXN4FS_10_c)
   NAD + L-gulopyranose => H+ + NADH + L-gulono-1,4-lactone  (cytosol)

1244. L-gulonolactone oxidase (L_GULONOLACTONE_OXIDASE_RXN_c)
   oxygen + L-gulono-1,4-lactone => hydrogen peroxide + L-xylo-hex-3-ulono-1,4-lactone  (cytosol)
   Genes: GLYMA.16G020100 or GLYMA.17G195100 or GLYMA.16G020000 or GLYMA.07G050900 or GLYMA.19G259300 or GLYMA.16G019900 or GLYMA.03G260600 or GLYMA.19G259400

1245. RXN-8784 (RXN_8784_c)
   L-xylo-hex-3-ulono-1,4-lactone => H+ + L-ascorbate  (cytosol)

1246. RXN-12876 (RXN_12876_c)
   L-ascorbate + 2 an oxidized c-type cytochrome => H+ + L-dehydro-ascorbate + 2 a reduced c-type cytochrome  (cytosol)

1247. RXN-13185 (RXN_13185_c)
   2 H+ + 2 L-ascorbate + violaxanthin => 2 H2O + 2 L-dehydro-ascorbate + zeaxanthin  (cytosol)
   Genes: GLYMA.05G184900 or GLYMA.08G142900 or GLYMA.03G253500 or GLYMA.19G251000

1248. RXN-13193 (RXN_13193_NADP_c)
   2 H+ + 2 NADPH + 2 oxygen + zeaxanthin => 2 NADP+ + 2 H2O + violaxanthin  (cytosol)
   Genes: GLYMA.04G180600 or GLYMA.20G058100 or GLYMA.11G055700 or GLYMA.17G174500 or GLYMA.01G186200 or GLYMA.02G289400 or GLYMA.09G098900 or GLYMA.14G153300 or GLYMA.17G075800 or GLYMA.09G000600 or GLYMA.14G025600 or GLYMA.15G205900 or GLYMA.13G155200

1249. RXN-7886 (RXN_7886_c)
   2 oxygen + violaxanthin => 4,9-dimethyldodeca-2,4,6,8,10-pentaene-1,12-dial + 2 5,6-epoxy-3-hydroxy-9-apo-beta;-caroten-9-one  (cytosol)
   Genes: GLYMA.13G202200 or GLYMA.12G236700

1250. RXN1F-155 (RXN1F_155_c)
   violaxanthin <=> trans-neoxanthin  (cytosol)
   Genes: GLYMA.08G365700 or GLYMA.19G047800 or GLYMA.18G296600 or GLYMA.12G186300 or GLYMA.13G315200

1251. neoxanthin isomerase (RXN_8074_c)
   trans-neoxanthin => 9'-cis-neoxanthin  (cytosol)

1252. RXN-698 (RXN_698_c)
   oxygen + 9'-cis-neoxanthin => 2-cis,4-trans-xanthoxin + (3S,5R,6R)-3,5-dihydroxy-6,7-didehydro-5,6-dihydro-12'-apo-beta;-caroten-12'-al  (cytosol)
   Genes: GLYMA.01G154900 or GLYMA.05G140900 or GLYMA.06G085000 or GLYMA.08G176300 or GLYMA.08G096200 or GLYMA.04G083500 or GLYMA.15G250100 or GLYMA.08G255400 or GLYMA.04G083600 or GLYMA.06G085100

1253. 1.1.1.288-RXN (1_1_1_288_RXN_c)
   NAD + 2-cis,4-trans-xanthoxin => H+ + NADH + (+)-cis-abscisic aldehyde  (cytosol)
   Genes: GLYMA.08G255600 or GLYMA.18G209200 or GLYMA.16G049500 or GLYMA.03G041500 or GLYMA.09G279800 or GLYMA.11G151700 or GLYMA.11G151400

1254. 1.2.3.14-RXN (1_2_3_14_RXN_c)
   (+)-cis-abscisic aldehyde + oxygen + H2O => H+ + hydrogen peroxide + 2-cis-abscisate  (cytosol)

1255. 1.14.13.93-RXN (1_14_13_93_RXN_c)
   H+ + NADPH + oxygen + 2-cis-abscisate => NADP+ + H2O + 8'-hydroxyabscisate  (cytosol)
   Genes: GLYMA.02G053700 or GLYMA.07G126700 or GLYMA.17G133900 or GLYMA.04G030200 or GLYMA.16G076600 or GLYMA.02G132200 or GLYMA.07G212700 or GLYMA.02G083200 or GLYMA.09G218600 or GLYMA.05G051900 or GLYMA.02G083000 or GLYMA.17G242200 or GLYMA.16G109300 or GLYMA.06G030200 or GLYMA.09G282900 or GLYMA.16G168900 or GLYMA.14G082900 or GLYMA.01G153300 or GLYMA.16G110700 or GLYMA.12G146400 or GLYMA.16G168600

1256. RXN-8153 (RXN_8153_c)
   8'-hydroxyabscisate => phaseic acid  (cytosol)

1257. RXN-8155 (RXN_8155_c)
   2-cis-abscisate + UDP-alpha;-D-glucose => UDP + beta;-D-glucopyranosyl abscisate  (cytosol)
   Genes: GLYMA.10G262700 or GLYMA.02G104400 or GLYMA.07G215500 or GLYMA.02G104500 or GLYMA.17G166500 or GLYMA.02G104300

1258. RXN-7893 (RXN_7893_c)
   oxygen + 9'-cis-neoxanthin => 5,6-epoxy-3-hydroxy-12'-apo-beta;-caroten-12'-al + grasshopper ketone  (cytosol)
   Genes: GLYMA.13G202200 or GLYMA.12G236700

1259. RXN-7892 (RXN_7892_c)
   oxygen + 5,6-epoxy-3-hydroxy-12'-apo-beta;-caroten-12'-al => 4,9-dimethyldodeca-2,4,6,8,10-pentaene-1,12-dial + 5,6-epoxy-3-hydroxy-9-apo-beta;-caroten-9-one  (cytosol)
   Genes: GLYMA.13G202200 or GLYMA.12G236700

1260. RXN-7894 (RXN_7894_c)
   oxygen + 9'-cis-neoxanthin => 5,6-epoxy-3-hydroxy-9-apo-beta;-caroten-9-one + 3,5-dihydroxy-6,7-didehydro-12'-apo-beta;-caroten-12'-al  (cytosol)
   Genes: GLYMA.13G202200 or GLYMA.12G236700

1261. RXN-7895 (RXN_7895_c)
   oxygen + 3,5-dihydroxy-6,7-didehydro-12'-apo-beta;-caroten-12'-al => 4,9-dimethyldodeca-2,4,6,8,10-pentaene-1,12-dial + grasshopper ketone  (cytosol)
   Genes: GLYMA.13G202200 or GLYMA.12G236700

1262. RXN-13193 (RXN_13193_NAD_c)
   2 H+ + 2 NADH + 2 oxygen + zeaxanthin => 2 NAD + 2 H2O + violaxanthin  (cytosol)
   Genes: GLYMA.04G180600 or GLYMA.20G058100 or GLYMA.11G055700 or GLYMA.17G174500 or GLYMA.01G186200 or GLYMA.02G289400 or GLYMA.09G098900 or GLYMA.14G153300 or GLYMA.17G075800 or GLYMA.09G000600 or GLYMA.14G025600 or GLYMA.15G205900 or GLYMA.13G155200

1263. RXN-7885 (RXN_7885_c)
   2 oxygen + zeaxanthin => 4,9-dimethyldodeca-2,4,6,8,10-pentaene-1,12-dial + 2 3-hydroxy-beta;-ionone  (cytosol)
   Genes: GLYMA.13G202200 or GLYMA.12G236700

1264. zeaxanthin epoxidase (RXN_7978_NADP_c)
   H+ + NADPH + oxygen + zeaxanthin => NADP+ + H2O + antheraxanthin  (cytosol)
   Genes: GLYMA.04G180600 or GLYMA.20G058100 or GLYMA.02G289400 or GLYMA.09G098900 or GLYMA.14G153300 or GLYMA.17G075800 or GLYMA.01G186200 or GLYMA.17G174500 or GLYMA.09G000600 or GLYMA.14G025600 or GLYMA.15G205900 or GLYMA.13G155200 or GLYMA.11G055700

1265. antheraxanthin epoxidase (RXN_7979_NADP_c)
   H+ + NADPH + oxygen + antheraxanthin => NADP+ + H2O + violaxanthin  (cytosol)
   Genes: GLYMA.04G180600 or GLYMA.20G058100 or GLYMA.02G289400 or GLYMA.09G098900 or GLYMA.14G153300 or GLYMA.17G075800 or GLYMA.01G186200 or GLYMA.17G174500 or GLYMA.09G000600 or GLYMA.14G025600 or GLYMA.15G205900 or GLYMA.13G155200 or GLYMA.11G055700

1266. antheraxanthin epoxidase (RXN_7979_NAD_c)
   H+ + NADH + oxygen + antheraxanthin => NAD + H2O + violaxanthin  (cytosol)
   Genes: GLYMA.04G180600 or GLYMA.20G058100 or GLYMA.02G289400 or GLYMA.09G098900 or GLYMA.14G153300 or GLYMA.17G075800 or GLYMA.01G186200 or GLYMA.17G174500 or GLYMA.09G000600 or GLYMA.14G025600 or GLYMA.15G205900 or GLYMA.13G155200 or GLYMA.11G055700

1267. zeaxanthin epoxidase (RXN_7978_NAD_c)
   H+ + NADH + oxygen + zeaxanthin => NAD + H2O + antheraxanthin  (cytosol)
   Genes: GLYMA.04G180600 or GLYMA.20G058100 or GLYMA.02G289400 or GLYMA.09G098900 or GLYMA.14G153300 or GLYMA.17G075800 or GLYMA.01G186200 or GLYMA.17G174500 or GLYMA.09G000600 or GLYMA.14G025600 or GLYMA.15G205900 or GLYMA.13G155200 or GLYMA.11G055700

1268. RXN-8469 (RXN_8469_c)
   2 oxygen + zeaxanthin => 2 (3S)-3-hydroxycyclocitral + crocetin dialdehyde  (cytosol)
   Genes: GLYMA.01G154900

1269. RXN-15598 (RXN_15598_c)
   L-ascorbate + Fe3+ => IRON(II) + monodehydroascorbate radical  (cytosol)
   Genes: GLYMA.13G047600 or GLYMA.20G012400 or GLYMA.07G174600 or GLYMA.01G089700 or GLYMA.20G012500 or GLYMA.08G094000 or GLYMA.02G101300 or GLYMA.19G044200 or GLYMA.05G138800 or GLYMA.20G158300 or GLYMA.10G236200

1270. monodehydroascorbate reductase (NADPH) (RXN_3522_c)
   NADPH + 2 monodehydroascorbate radical => H+ + NADP+ + 2 L-ascorbate  (cytosol)
   Genes: GLYMA.10G067500 or GLYMA.11G209100

1271. L-ascorbate peroxidase (RXN_3521_c)
   2 H+ + hydrogen peroxide + 2 L-ascorbate => 2 H2O + 2 monodehydroascorbate radical  (cytosol)
   Genes: GLYMA.02G209000 or GLYMA.19G103900 or GLYMA.15G180400 or GLYMA.01G162400 or GLYMA.14G177200 or GLYMA.12G073100 or GLYMA.12G032300 or GLYMA.10G072600 or GLYMA.04G248300 or GLYMA.01G164600 or GLYMA.11G107200 or GLYMA.01G164700 or GLYMA.06G114400 or GLYMA.11G078400 or GLYMA.19G051400 or GLYMA.U021900 or GLYMA.11G080900 or GLYMA.06G068200

1272. L-ascorbate peroxidase (RXN_3523_c)
   2 monodehydroascorbate radical => H+ + L-dehydro-ascorbate + L-ascorbate  (cytosol)

1273. RXN-3541 (RXN_3541_c)
   4 H+ + oxygen + 4 L-ascorbate => 2 H2O + 4 monodehydroascorbate radical  (cytosol)
   Genes: GLYMA.06G307100 or GLYMA.05G082900 or GLYMA.15G109000 or GLYMA.19G054000 or GLYMA.13G033600 or GLYMA.07G261800 or GLYMA.14G041300 or GLYMA.12G192800 or GLYMA.17G180400 or GLYMA.01G183100 or GLYMA.06G318800 or GLYMA.08G343500 or GLYMA.05G056100 or GLYMA.20G051600 or GLYMA.08G138900 or GLYMA.11G256700 or GLYMA.17G012300 or GLYMA.06G019800 or GLYMA.12G097700 or GLYMA.04G119600 or GLYMA.07G225400 or GLYMA.05G082700 or GLYMA.20G051700 or GLYMA.20G051900 or GLYMA.17G138300 or GLYMA.U040600 or GLYMA.07G225300 or GLYMA.17G180500 or GLYMA.20G025200 or GLYMA.11G059200 or GLYMA.13G076900

1274. L_ASCORBATE_PEROXIDASE_RXN_c
   H+ + hydrogen peroxide + L-ascorbate => 2 H2O + L-dehydro-ascorbate  (cytosol)
   Genes: GLYMA.U021900 or GLYMA.01G164600 or GLYMA.15G180400 or GLYMA.14G177200 or GLYMA.19G103900 or GLYMA.02G209000 or GLYMA.19G051400 or GLYMA.11G107200 or GLYMA.01G164700 or GLYMA.12G032300 or GLYMA.06G114400 or GLYMA.04G248300 or GLYMA.01G162400 or GLYMA.11G080900 or GLYMA.12G073100 or GLYMA.10G072600 or GLYMA.06G068200 or GLYMA.11G078400

1275. PROTOHEMEFERROCHELAT-RXN (PROTOHEMEFERROCHELAT_RXN_c)
   IRON(II) + protoporphyrin IX => 2 H+ + Heme  (cytosol)
   Genes: GLYMA.U039000 or GLYMA.04G050400 or GLYMA.05G197600 or GLYMA.08G005000 or GLYMA.04G205600 or GLYMA.06G051100 or GLYMA.06G159900

1276. Fenton reaction (RXN_12540_c)
   hydrogen peroxide + IRON(II) => OH- + Fe3+ + hydroxyl radical  (cytosol)

1277. RXN-12541 (RXN_12541_c)
   2 oxygen + 2 IRON(II) => 2 Fe3+ + 2 superoxide anion  (cytosol)

1278. SUPEROX-DISMUT-RXN (SUPEROX_DISMUT_RXN_c)
   2 H+ + 2 superoxide anion => hydrogen peroxide + oxygen  (cytosol)
   Genes: GLYMA.06G144500 or GLYMA.10G117100 or GLYMA.12G178800 or GLYMA.03G242900 or GLYMA.20G050800 or GLYMA.10G193500 or GLYMA.16G153900 or GLYMA.19G240400 or GLYMA.02G087700 or GLYMA.12G081300 or GLYMA.04G221300 or GLYMA.11G192700 or GLYMA.20G196900

1279. RXN0-1483 (RXN0_1483_c)
   4 H+ + oxygen + 4 IRON(II) => 2 H2O + 4 Fe3+  (cytosol)
   Genes: GLYMA.02G262500 or GLYMA.05G095400 or GLYMA.14G197500 or GLYMA.18G024600 or GLYMA.14G056800 or GLYMA.01G124500 or GLYMA.19G118800 or GLYMA.07G155200 or GLYMA.18G004600 or GLYMA.18G205800 or GLYMA.03G050100 or GLYMA.02G230400 or GLYMA.11G232600 or GLYMA.03G007300

1280. RXN-13689 (RXN_13689_c)
   oxygen + L-gulono-1,4-lactone => H+ + hydrogen peroxide + L-ascorbate  (cytosol)
   Genes: GLYMA.16G020100 or GLYMA.17G195100 or GLYMA.16G020000 or GLYMA.07G050900 or GLYMA.19G259300 or GLYMA.16G019900 or GLYMA.03G260600 or GLYMA.19G259400

1281. RXN-8783 (RXN_8783_c)
   H2O + L-gulono-1,4-lactone => H+ + L-gulonate  (cytosol)

1282. RXN4FS-11 (RXN4FS_11_c)
   4 an oxidized c-type cytochrome + L-gulono-1,4-lactone => 4 H+ + L-dehydro-ascorbate + 4 a reduced c-type cytochrome  (cytosol)
   Genes: GLYMA.02G166300 or GLYMA.10G104100

1283. RXN4FS-13 (RXN4FS_13_c)
   alpha;-D-glucose 1-phosphate + GDP-beta;-L-galactose => GDP-alpha;-D-glucose + beta;-L-galactose 1-phosphate  (cytosol)
   Genes: GLYMA.14G021800 or GLYMA.02G292800 or GLYMA.18G092900 or GLYMA.08G319500

1284. RXNQT-4141 (RXNQT_4141_c)
   phosphate + GDP-beta;-L-galactose => H+ + GDP + beta;-L-galactose 1-phosphate  (cytosol)
   Genes: GLYMA.14G021800 or GLYMA.08G319500 or GLYMA.18G092900 or GLYMA.02G292800

1285. DTDPGLUCOSEPP-RXN (DTDPGLUCOSEPP_RXN_c)
   H+ + alpha;-D-glucose 1-phosphate + TTP => diphosphate + dTDP-alpha;-D-glucose  (cytosol)

1286. DTDPGLUCDEHYDRAT-RXN (DTDPGLUCDEHYDRAT_RXN_c)
   dTDP-alpha;-D-glucose => H2O + dTDP-4-dehydro-6-deoxy-alpha;-D-glucopyranose  (cytosol)

1287. DTDPDEHYDRHAMEPIM-RXN (DTDPDEHYDRHAMEPIM_RXN_c)
   dTDP-4-dehydro-6-deoxy-alpha;-D-glucopyranose => dTDP-4-dehydro-beta;-L-rhamnose  (cytosol)
   Genes: GLYMA.05G050500 or GLYMA.01G215400 or GLYMA.17G132500

1288. RXN-5461 (RXN_5461_c)
   H+ + NADPH + dTDP-4-dehydro-6-deoxy-alpha;-D-glucopyranose => NADP+ + dTDP-beta;-L-rhamnose  (cytosol)
   Genes: GLYMA.05G050500 or GLYMA.01G215400 or GLYMA.17G132500

1289. DTDPDEHYRHAMREDUCT-RXN (DTDPDEHYRHAMREDUCT_RXN_c)
   NADP+ + dTDP-beta;-L-rhamnose => H+ + NADPH + dTDP-4-dehydro-beta;-L-rhamnose  (cytosol)
   Genes: GLYMA.07G075200 or GLYMA.03G015100 or GLYMA.01G215400 or GLYMA.05G050500 or GLYMA.17G132500

1290. DTDPRHAMSYNTHMULTI-RXN (DTDPRHAMSYNTHMULTI_RXN_c)
   NAD + dTDP-beta;-L-rhamnose => H+ + NADH + dTDP-4-dehydro-6-deoxy-alpha;-D-glucopyranose  (cytosol)
   Genes: GLYMA.05G050500 or GLYMA.01G215400 or GLYMA.17G132500

1291. GLUC1PURIDYLTRANS-RXN (GLUC1PURIDYLTRANS_RXN_c)
   H+ + UTP + alpha;-D-glucose 1-phosphate <=> UDP-alpha;-D-glucose + diphosphate  (cytosol)
   Genes: GLYMA.12G133100 or GLYMA.09G113700 or GLYMA.11G231700 or GLYMA.18G025500 or GLYMA.10G114200 or GLYMA.14G210700 or GLYMA.02G241100 or GLYMA.19G104700 or GLYMA.06G001900 or GLYMA.18G044400 or GLYMA.U041600 or GLYMA.04G245100 or GLYMA.13G152500 or GLYMA.06G118100

1292. 2.4.1.195-RXN (2_4_1_195_RXN_c)
   UDP-alpha;-D-glucose + phenylacetothiohydroximate => UDP + benzyl-desulfoglucosinolate  (cytosol)
   Genes: GLYMA.02G029900 or GLYMA.01G036000

1293. 2.4.1.210-RXN (2_4_1_210_RXN_c)
   H2O + UDP-alpha;-D-glucose + limonin => 2 H+ + UDP + glucosyl-limonin  (cytosol)
   Genes: GLYMA.19G029600

1294. 2.4.1.218-RXN (2_4_1_218_RXN_c)
   UDP-alpha;-D-glucose + benzene-1,4-diol => H+ + UDP + hydroquinone-O-beta;-D-glucopyranoside  (cytosol)
   Genes: GLYMA.08G338700 or GLYMA.19G254500 or GLYMA.08G338500 or GLYMA.07G116500 or GLYMA.08G338800 or GLYMA.01G074600 or GLYMA.07G110300 or GLYMA.08G338200 or GLYMA.19G102800 or GLYMA.07G119400 or GLYMA.08G367000 or GLYMA.07G110500 or GLYMA.08G338100 or GLYMA.03G116100 or GLYMA.08G338900 or GLYMA.03G104500 or GLYMA.03G256500 or GLYMA.03G115800 or GLYMA.08G338300 or GLYMA.03G116200 or GLYMA.03G104800 or GLYMA.08G338600 or GLYMA.03G104700

1295. GALLATE-1-BETA-GLUCOSYLTRANSFERASE-RXN (GALLATE_1_BETA_GLUCOSYLTRANSFERASE_RXN_c)
   UDP-alpha;-D-glucose + gallate => UDP + 1-O-galloyl-beta;-D-glucose  (cytosol)
   Genes: GLYMA.20G128100 or GLYMA.14G166400

1296. RXN-11655 (RXN_11655_c)
   UDP-alpha;-D-glucose + indole-3-butyrate => UDP + indole-3-butyryl-glucose  (cytosol)
   Genes: GLYMA.02G230900 or GLYMA.18G265700 or GLYMA.09G246000 or GLYMA.02G231000 or GLYMA.11G164600 or GLYMA.14G198100 or GLYMA.14G198300

1297. RXN-11660 (RXN_11660_c)
   UDP-alpha;-D-glucose + benzoate => UDP + benzoyl-beta;-D-glucopyranose  (cytosol)
   Genes: GLYMA.13G061400 or GLYMA.08G125600 or GLYMA.02G310200

1298. RXN-11705 (RXN_11705_c)
   UDP-alpha;-D-glucose + gentisate => H+ + UDP + 2,5-dihydroxybenzoate 5-O-beta;-D-glucoside  (cytosol)
   Genes: GLYMA.01G067100 or GLYMA.06G206700 or GLYMA.14G054400

1299. RXN-12123 (RXN_12123_c)
   UDP-alpha;-D-glucose + solasodine => H+ + UDP + solasodine 3-O-beta;-D-glucopyranoside  (cytosol)
   Genes: GLYMA.10G224000 or GLYMA.02G081000 or GLYMA.20G167900 or GLYMA.17G119100

1300. RXN-12127 (RXN_12127_c)
   UDP-alpha;-D-glucose + cholesterol => H+ + UDP + cholesteryl-beta;-D-glucoside  (cytosol)
   Genes: GLYMA.18G239800 or GLYMA.03G083100 or GLYMA.18G149700 or GLYMA.08G184700

1301. RXN-12370 (RXN_12370_c)
   UDP-alpha;-D-glucose + 4-tyrosol => H+ + UDP + salidroside  (cytosol)
   Genes: GLYMA.02G104600 or GLYMA.02G105000

1302. RXN-13121 (RXN_13121_c)
   UDP-alpha;-D-glucose + 2-deoxystreptamine => H+ + UDP + 2'-deamino-2'-hydroxyparomamine  (cytosol)
   Genes: GLYMA.13G339400

1303. flavonol 3-O-glucosyltransferase (RXN_13452_c)
   UDP-alpha;-D-glucose + daphnetin => H+ + UDP + 3-O-beta;-D-glucosyl-daphnetin  (cytosol)
   Genes: GLYMA.09G082900 or GLYMA.02G309800

1304. steviol UDP glucosyltransferase (RXN_13511_c)
   UDP-alpha;-D-glucose + steviol => H+ + UDP + steviolmonoside  (cytosol)
   Genes: GLYMA.14G198600 or GLYMA.18G057800

1305. steviolmonoside 19-O-UDP glucosyltransferase (RXN_13512_c)
   UDP-alpha;-D-glucose + steviolmonoside => H+ + UDP + rubusoside  (cytosol)
   Genes: GLYMA.09G245900 or GLYMA.16G158100 or GLYMA.18G247000

1306. rubusoside 2'-O-UDP glucosyltransferase (RXN_13515_c)
   UDP-alpha;-D-glucose + rubusoside => H+ + UDP + stevioside  (cytosol)

1307. stevioside 3'-O-UDP glucosyltransferase (RXN_13517_c)
   UDP-alpha;-D-glucose + stevioside => H+ + UDP + rebaudioside A  (cytosol)

1308. steviolmonoside 2'-O-UDP glucosyltransferase (RXN_13513_c)
   UDP-alpha;-D-glucose + steviolmonoside => H+ + UDP + steviolbioside  (cytosol)

1309. steviolbioside 19-O-UDP glucosyltransferase (RXN_13514_c)
   UDP-alpha;-D-glucose + steviolbioside => H+ + UDP + stevioside  (cytosol)
   Genes: GLYMA.09G245900 or GLYMA.16G158100 or GLYMA.18G247000

1310. steviolbioside 3'-O-UDP glucosyltransferase (RXN_13516_c)
   UDP-alpha;-D-glucose + steviolbioside => H+ + UDP + rebaudioside B  (cytosol)

1311. bebaudioside B 19-O-UDP glucosyltransferase (RXN_13518_c)
   UDP-alpha;-D-glucose + rebaudioside B => H+ + UDP + rebaudioside A  (cytosol)
   Genes: GLYMA.09G245900 or GLYMA.16G158100 or GLYMA.18G247000

1312. steviol 19-O-UDP glucosyltransferase (RXN_13520_c)
   UDP-alpha;-D-glucose + steviol => H+ + UDP + 19-O-beta;-glucopyranosyl-steviol  (cytosol)
   Genes: GLYMA.09G245900 or GLYMA.16G158100 or GLYMA.18G247000

1313. 19-O-beta;-glucopyranosyl steviol 13-O-glucosyltransferase (RXN_13521_c)
   UDP-alpha;-D-glucose + 19-O-beta;-glucopyranosyl-steviol => H+ + UDP + rubusoside  (cytosol)
   Genes: GLYMA.14G198600 or GLYMA.18G057800

1314. curcumin 4'-O-beta;-D-gentiobioside 1,6-glucosyltransferase (RXN_13813_c)
   UDP-alpha;-D-glucose + curcumin 4'-O-beta;-D-gentiobioside => H+ + UDP + curcumin 4'-O-beta;-D-gentiotrioside  (cytosol)

1315. curcumin 4'-O-beta;-D-gentiotrioside 1,6-glucosyltransferase (RXN_13814_c)
   UDP-alpha;-D-glucose + curcumin 4'-O-beta;-D-gentiotrioside => H+ + UDP + curcumin 4'-O-beta;-D-gentiotetraside  (cytosol)

1316. quercetin 3-glycoside 2"-glucosyltransferase (RXN_14001_c)
   UDP-alpha;-D-glucose + quercetin 3-O-sophoroside => H+ + UDP + quercetin 3-O-beta;-D-glucosyl-(1->2)-glucosyl-(1->2)-beta;-D-glucoside  (cytosol)

1317. 2,5,7-trihydroxyflavanone dibenzoylmethane tautomer 8C-glucosyltransferase (RXN_14085_c)
   UDP-alpha;-D-glucose + 2,5,7-trihydroxyflavanone dibenzoylmethane tautomer => 2 H+ + UDP + 8C-glucosyl-2,5,7-trihydroxyflavanone  (cytosol)
   Genes: GLYMA.16G212000 or GLYMA.09G162400

1318. 2,5,7-trihydroxyflavanone 8C-glucoside dehydratase (RXN_14087_c)
   H+ + 8C-glucosyl-2,5,7-trihydroxyflavanone => H2O + 8C-hexosyl chrysin  (cytosol)

1319. 2,5,7-trihydroxyflavanone dibenzoylmethane tautomer 6C-glucosyltransferase (RXN_14086_c)
   UDP-alpha;-D-glucose + 2,5,7-trihydroxyflavanone dibenzoylmethane tautomer => H+ + UDP + 6C-glucosyl-2,5,7-trihydroxyflavanone  (cytosol)
   Genes: GLYMA.16G212000 or GLYMA.09G162400

1320. 2,5,7-trihydroxyflavanone 6C-glucoside dehydratase (RXN_14088_c)
   6C-glucosyl-2,5,7-trihydroxyflavanone => H+ + H2O + 6C-hexosyl chrysin  (cytosol)

1321. wogonin 7-O-glucosyltransferase (RXN_14239_c)
   UDP-alpha;-D-glucose + wogonin => H+ + UDP + wogonin 7-O-beta;-D-glucoside  (cytosol)

1322. RXN-1442 (RXN_1442_c)
   UDP-alpha;-D-glucose + indolylmethylthiohydroximate => UDP + indolylmethyl-desulfoglucosinolate  (cytosol)
   Genes: GLYMA.01G036000 or GLYMA.02G029900

1323. RXN-15236 (RXN_15236_c)
   UDP-alpha;-D-glucose + 7-deoxyloganetin => H+ + UDP + 7-deoxyloganin  (cytosol)
   Genes: GLYMA.13G196400 or GLYMA.14G151500 or GLYMA.08G178300 or GLYMA.14G175400 or GLYMA.15G234700 or GLYMA.19G036100 or GLYMA.19G028000 or GLYMA.04G100500 or GLYMA.20G057500 or GLYMA.13G029500 or GLYMA.19G035800 or GLYMA.12G149400 or GLYMA.U025200 or GLYMA.14G175800 or GLYMA.13G051800 or GLYMA.14G175000 or GLYMA.04G188100 or GLYMA.15G054400 or GLYMA.19G038500 or GLYMA.18G265900 or GLYMA.06G241400 or GLYMA.19G036000 or GLYMA.08G244700 or GLYMA.18G266000 or GLYMA.14G198000 or GLYMA.06G102300 or GLYMA.01G033100 or GLYMA.15G051300 or GLYMA.13G029900 or GLYMA.15G054300 or GLYMA.13G090300 or GLYMA.15G054500 or GLYMA.08G178200 or GLYMA.14G175100 or GLYMA.02G194600 or GLYMA.13G058000 or GLYMA.03G091400 or GLYMA.08G243700

1324. (+)-secoisolariciresinol glucosyltransferase (RXN_15442_c)
   UDP-alpha;-D-glucose + (+)-secoisolariciresinol => H+ + UDP + (+)-secoisolariciresinol monoglucoside  (cytosol)
   Genes: GLYMA.19G025100 or GLYMA.13G061500 or GLYMA.13G173900 or GLYMA.13G061600 or GLYMA.19G025200 or GLYMA.18G247100

1325. (+)-secoisolariciresinol monoglucoside glucosyltransferase (RXN_15443_c)
   UDP-alpha;-D-glucose + (+)-secoisolariciresinol monoglucoside => H+ + UDP + (+)-secoisolariciresinol diglucoside  (cytosol)
   Genes: GLYMA.19G025100 or GLYMA.13G061500 or GLYMA.13G173900 or GLYMA.13G061600 or GLYMA.19G025200 or GLYMA.18G247100